bin_018 (David-Lee86/min-com-choc): UMP biosynthesis I
Organism: an organism or community that the file does not name
6 reactions and 13 genes.

reaction | equation | compartment | EC | gene rule | PMID
Carbon-dioxide:L-glutamine amido-ligase (ADP-forming, | 2 ATP + L-glutamine + hydrogencarbonate + H2O => L-glutamate + carbamoyl phosphate + 2 ADP + phosphate + 2 H+ | cytosol | - | (bin_018_contig125_1354_1596_+) or (bin_018_contig125_1_243_+) or (bin_018_contig125_812_1339_+) or (bin_018_contig125_1386_1736_+) | -
Carbamoyl-phosphate:L-aspartate carbamoyltransferase | L-aspartate + carbamoyl phosphate => H+ + N-carbamoyl-L-aspartate + phosphate | cytosol | - | bin_018_contig152_24460_25164_+ | -
(S)-Dihydroorotate amidohydrolase | H+ + N-carbamoyl-L-aspartate => (S)-dihydroorotate + H2O | cytosol | - | (bin_018_contig150_6913_7482_-) or (bin_018_contig150_6566_6886_-) or (bin_018_contig152_25161_26051_+) | -
dihydoorotic acid dehydrogenase (quinone8) | an electron-transfer quinone + (S)-dihydroorotate => an electron-transfer quinol + orotate | cytosol | - | (bin_018_contig195_1763_2125_+) or (bin_018_contig184_15710_16216_+) | -
Orotidine-5'-phosphate:pyrophosphate phosphoribosyltransferase | 5-phospho-α-D-ribose 1-diphosphate + orotate => orotidine 5'-phosphate + diphosphate | cytosol | - | (bin_018_contig192_3937_4479_+) or (bin_018_contig192_3734_4051_+) | -
Orotidine-5'-phosphate carboxy-lyase | H+ + orotidine 5'-phosphate => CO2 + UMP | cytosol | - | bin_018_contig127_547_1239_- | -

Genes: bin_018_contig192_3937_4479_+, bin_018_contig192_3734_4051_+, bin_018_contig152_24460_25164_+, bin_018_contig150_6913_7482_-, bin_018_contig150_6566_6886_-, bin_018_contig152_25161_26051_+, bin_018_contig127_547_1239_-, bin_018_contig125_1354_1596_+, bin_018_contig125_1_243_+, bin_018_contig125_812_1339_+, bin_018_contig125_1386_1736_+, bin_018_contig195_1763_2125_+, bin_018_contig184_15710_16216_+